# Teichoic acid biosynthesis - Sphingopyxis sp. PAMC25046
KEGG pathway sphx00552
Organism: Sphingopyxis sp. PAMC25046 (Prokaryotes > Bacteria > Alphaproteobacteria > Sphingopyxis)
Derived from the reference map by orthology, which does not show that the pathway is active here.
Only part of this genome's gene assignments is listed here.
Class: Metabolism > Glycan biosynthesis and metabolism

## Reactions
di-trans,poly-cis-Undecaprenyl diphosphate => di-trans,poly-cis-Undecaprenyl phosphate. di-trans,poly-cis-Undecaprenyl diphosphate + H2O <=> di-trans,poly-cis-Undecaprenyl phosphate + Orthophosphate (R05627, EC 3.6.1.27). Catalysed by undecaprenyl-diphosphatase: E5675_05335.
UDP-N-acetyl-alpha-D-glucosamine => UDP-2-acetamido-4-dehydro-2,6-dideoxyglucose. UDP-N-acetyl-alpha-D-glucosamine <=> UDP-2-acetamido-4-dehydro-2,6-dideoxyglucose + H2O (R10266, EC 4.2.1.135). Catalysed by UDP-N-acetylglucosamine 4,6-dehydratase: E5675_10070.
